One subsystem of S12_minglc_871_04-11-2021 (andreas-wagner-uzh/community-assembly-2022), a genome-scale metabolic model of an organism or community that the file does not name: 3 reactions.
The model file names no subsystems; reactions are grouped by the subsystem or pathway that their identifiers have in BiGG, VMH, KEGG or MetaCyc, so a group may be only a fragment of its pathway.

1. 1-Aminocyclopropane-1-carboxylate endolyase (deaminating)
   H2O + 1-Aminocyclopropane-1-carboxylate <-> NH3 + 2-Oxobutyrate  (cytosol)

2. 3-Oxopropanoate:NADP+ oxidoreductase (decarboxylating,
   NADP + CoA + 3-Oxopropanoate <-> NADPH + H+ + Malonyl-CoA  (cytosol)

3. Malonyl-CoA:pyruvate carboxyltransferase
   Pyruvate + Malonyl-CoA <-> Acetyl-CoA + Oxaloacetate  (cytosol)

Subsystem: Propanoate metabolism